# Biosynthesis of secondary metabolites - Hymenobacter sp. PAMC 26628 (part 2 of 2)
KEGG pathway hyz01110
Organism: Hymenobacter sp. PAMC 26628 (Prokaryotes > Bacteria > Bacteroidota > Hymenobacter)
The steps and any description are KEGG's general ones. This genome's genes are matched to them by orthology.

[Further reactions]
* Acyl-carrier protein + Malonyl-CoA <=> Malonyl-[acyl-carrier protein]. Malonyl-CoA + Acyl-carrier protein <=> CoA + Malonyl-[acyl-carrier protein] (R01626, EC 2.3.1.39). Catalysed by [acyl-carrier-protein] S-malonyltransferase: AXW84_06365.
* Acetyl-CoA <=> Malonyl-CoA. ATP + Acetyl-CoA + HCO3- <=> ADP + Orthophosphate + Malonyl-CoA (R00742, EC 6.4.1.2). Catalysed by acetyl-CoA carboxylase, biotin carboxylase subunit: AXW84_09440, AXW84_10180; acetyl-CoA carboxylase carboxyl transferase subunit alpha: AXW84_11130; acetyl-CoA carboxylase biotin carboxyl carrier protein: AXW84_10175.
* Acetaldehyde <=> Acetate. Acetaldehyde + NAD+ + H2O <=> Acetate + NADH + H+ (R00710, EC 1.2.1.3). Catalysed by aldehyde dehydrogenase (NAD+): AXW84_02050.
* Acetate <=> Acetyl-CoA. ATP + Acetate + CoA <=> AMP + Diphosphate + Acetyl-CoA (R00235, EC 6.2.1.1). Catalysed by acetyl-CoA synthetase: AXW84_08885.
* Propanoyl-CoA + Acetyl-CoA <=> 2-Methylacetoacetyl-CoA. Propanoyl-CoA + Acetyl-CoA <=> CoA + 2-Methylacetoacetyl-CoA (R00927, EC 2.3.1.16). Catalysed by acetyl-CoA acyltransferase: AXW84_02585.
* cis-beta-D-Glucosyl-2-hydroxycinnamate <=> cis-2-Hydroxycinnamate. cis-beta-D-Glucosyl-2-hydroxycinnamate + H2O <=> cis-2-Hydroxycinnamate + D-Glucose (R04998, EC 3.2.1.21). Catalysed by beta-glucosidase: AXW84_01730, AXW84_06645, AXW84_08775, AXW84_08785, AXW84_20300; beta-glucosidase: AXW84_11950.
* Acetaldehyde <=> Acetate. Acetaldehyde + NADP+ + H2O <=> Acetate + NADPH + H+ (R00711, EC 1.2.1.-). Catalysed by aldehyde dehydrogenase: AXW84_03780.
* Malonyl-CoA <=> Dodecanoyl-[acyl-carrier protein]. Malonyl-CoA + Acetyl-CoA <=> Dodecanoyl-[acyl-carrier protein] (R11671). Catalysed by 3-oxoacyl-[acyl-carrier protein] reductase: AXW84_05630, AXW84_18640; enoyl-[acyl-carrier protein] reductase I: AXW84_04900; [acyl-carrier-protein] S-malonyltransferase: AXW84_06365.
* L-Aspartate <=> Oxaloacetate. L-Aspartate + 2-Oxoglutarate <=> Oxaloacetate + L-Glutamate (R00355, EC 2.6.1.1). Catalysed by aspartate aminotransferase: AXW84_03490, AXW84_05550, AXW84_08790.
* Oxaloacetate <=> Phosphoenolpyruvate. ATP + Oxaloacetate <=> ADP + Phosphoenolpyruvate + CO2 (R00341, EC 4.1.1.49). Catalysed by phosphoenolpyruvate carboxykinase (ATP): AXW84_11075.
* Pyruvate <=> Phosphoenolpyruvate. ATP + Pyruvate <=> ADP + Phosphoenolpyruvate (R00200, EC 2.7.1.40). Catalysed by pyruvate kinase: AXW84_04075.
* Pyruvate <=> Acetyl-CoA. Pyruvate + CoA + NAD+ <=> Acetyl-CoA + CO2 + NADH + H+ (R00209, EC 1.2.1.104). Catalysed by pyruvate dehydrogenase E1 component subunit alpha: AXW84_21070; pyruvate dehydrogenase E1 component subunit beta: AXW84_10675; dihydrolipoyl dehydrogenase: AXW84_01595, AXW84_05650; pyruvate dehydrogenase E2 component (dihydrolipoyllysine-residue acetyltransferase): AXW84_14390.
* Sinapyl alcohol <=> Syringyl lignin (R03919, EC 1.11.1.21). Catalysed by catalase-peroxidase: AXW84_03935, AXW84_11915.
* Dopamine <=> 3,4-Dihydroxyphenylacetaldehyde. Dopamine + H2O + Oxygen <=> 3,4-Dihydroxyphenylacetaldehyde + Ammonia + Hydrogen peroxide (R04300, EC 1.4.3.4). Catalysed by monoamine oxidase: AXW84_08415.
* L-Tyrosine <=> 3-(4-Hydroxyphenyl)pyruvate. L-Tyrosine + 2-Oxoglutarate <=> 3-(4-Hydroxyphenyl)pyruvate + L-Glutamate (R00734, EC 2.6.1.1, 2.6.1.9). Catalysed by aspartate aminotransferase: AXW84_03490, AXW84_05550, AXW84_08790; histidinol-phosphate aminotransferase: AXW84_09065.
* Coniferyl alcohol <=> Guaiacyl lignin (R02596, EC 1.11.1.21). Catalysed by catalase-peroxidase: AXW84_03935, AXW84_11915.
* 4-Coumaryl alcohol <=> p-Hydroxyphenyl lignin (R04007, EC 1.11.1.21). Catalysed by catalase-peroxidase: AXW84_03935, AXW84_11915.
* all-trans-Neurosporene <=> beta-Zeacarotene (R04801, EC 5.5.1.19). Catalysed by lycopene beta-cyclase: AXW84_21285.
* Dimethylallyl diphosphate <=> tRNA containing 6-isopentenyladenosine. Dimethylallyl diphosphate + tRNA adenine <=> Diphosphate + tRNA containing 6-isopentenyladenosine (R01122, EC 2.5.1.75). Catalysed by tRNA dimethylallyltransferase: AXW84_13230.
* Dimethylallyl diphosphate <=> 1-Hydroxy-2-methyl-2-butenyl 4-diphosphate. Dimethylallyl diphosphate + 2 Oxidized ferredoxin + H2O <=> 1-Hydroxy-2-methyl-2-butenyl 4-diphosphate + 2 Reduced ferredoxin + 2 H+ (R08210, EC 1.17.7.4). Catalysed by 4-hydroxy-3-methylbut-2-en-1-yl diphosphate reductase: AXW84_03660, AXW84_06260.
* Menaquinone <=> Menaquinol. Menaquinone + H+ + NADH <=> Menaquinol + NAD+ (R02964, EC 1.6.5.2). Catalysed by NAD(P)H dehydrogenase (quinone): AXW84_18195; NAD(P)H dehydrogenase (quinone): AXW84_11805, AXW84_19175.
* Phylloquinol <=> Phylloquinone. Phylloquinone + NADH + H+ <=> Phylloquinol + NAD+ (R03816, EC 1.6.5.2). Catalysed by NAD(P)H dehydrogenase (quinone): AXW84_18195; NAD(P)H dehydrogenase (quinone): AXW84_11805, AXW84_19175.
* 2-Oxoglutarate <=> Succinyl-CoA. 2-Oxoglutarate + CoA + NAD+ <=> Succinyl-CoA + CO2 + NADH + H+ (R08549, EC 1.2.1.105). Catalysed by 2-oxoglutarate dehydrogenase E1 component: AXW84_01580; dihydrolipoyl dehydrogenase: AXW84_01595, AXW84_05650; 2-oxoglutarate dehydrogenase E2 component (dihydrolipoamide succinyltransferase): AXW84_01585, AXW84_08715.
* L-Glutamate <=> 2-Oxoglutarate. 2 L-Glutamate + NADP+ <=> L-Glutamine + 2-Oxoglutarate + NADPH + H+ (R00114, EC 1.4.1.13). Catalysed by glutamate synthase (NADPH) large chain: AXW84_22610; glutamate synthase (NADPH) small chain: gltD (AXW84_22615).
* L-Glutamate <=> L-Glutamyl 5-phosphate. ATP + L-Glutamate <=> ADP + L-Glutamyl 5-phosphate (R00239, EC 2.7.2.11). Catalysed by glutamate 5-kinase: AXW84_02270.
* N-Acetyl-L-glutamate <=> N-Acetyl-L-glutamate 5-phosphate. ATP + N-Acetyl-L-glutamate <=> ADP + N-Acetyl-L-glutamate 5-phosphate (R02649, EC 2.7.2.8). Catalysed by acetylglutamate kinase: AXW84_07175.
* Uroporphyrinogen I <=> Coproporphyrinogen I. Uroporphyrinogen I <=> Coproporphyrinogen I + 4 CO2 (R04972, EC 4.1.1.37). Catalysed by uroporphyrinogen decarboxylase: hemE.
* Coproporphyrinogen III <=> Coproporphyrin III. Coproporphyrinogen III + 3 Oxygen <=> Coproporphyrin III + 3 Hydrogen peroxide (R04178, EC 1.3.3.15). Catalysed by protoporphyrinogen/coproporphyrinogen III oxidase: AXW84_14880.
* Protoporphyrin <=> Magnesium protoporphyrin. ATP + Protoporphyrin + Magnesium cation + H2O <=> ADP + Orthophosphate + Magnesium protoporphyrin + 2 H+ (R03877, EC 6.6.1.1). Catalysed by magnesium chelatase subunit I: AXW84_08505.
* Heme <=> Heme O. Heme + H2O + trans,trans-Farnesyl diphosphate <=> Heme O + Diphosphate (R07411, EC 2.5.1.141). Catalysed by heme o synthase: AXW84_15880.
* 3-Phospho-D-glycerate <=> 3-Phospho-D-glyceroyl phosphate. ATP + 3-Phospho-D-glycerate <=> ADP + 3-Phospho-D-glyceroyl phosphate (R01512, EC 2.7.2.3). Catalysed by phosphoglycerate kinase: pgk (AXW84_06570).
* 3-Phospho-D-glycerate <=> 3-Phosphonooxypyruvate. 3-Phospho-D-glycerate + NAD+ <=> 3-Phosphonooxypyruvate + NADH + H+ (R01513, EC 1.1.1.95). Catalysed by D-3-phosphoglycerate dehydrogenase / 2-oxoglutarate reductase: AXW84_10110, AXW84_15465.
* L-Serine <=> Pyruvate. L-Serine <=> Pyruvate + Ammonia (R00220, EC 4.3.1.17, 4.3.1.19). Catalysed by L-serine dehydratase: AXW84_09210, AXW84_19320; threonine dehydratase: AXW84_05010, AXW84_18925.
* O-Phospho-L-serine <=> 3-Phosphonooxypyruvate. O-Phospho-L-serine + 2-Oxoglutarate <=> 3-Phosphonooxypyruvate + L-Glutamate (R04173, EC 2.6.1.52). Catalysed by phosphoserine aminotransferase: AXW84_08640.
* L-Serine <=> L-Cysteine. L-Serine + Hydrogen sulfide <=> L-Cysteine + H2O (R00891, EC 4.2.1.22). Catalysed by cystathionine beta-synthase: AXW84_03630.
* L-Serine <=> L-Cystathionine. L-Serine + L-Homocysteine <=> L-Cystathionine + H2O (R01290, EC 4.2.1.22). Catalysed by cystathionine beta-synthase: AXW84_03630.
* L-Cystathionine <=> L-Cysteine. L-Cystathionine + H2O <=> L-Cysteine + Ammonia + 2-Oxobutanoate (R01001, EC 4.4.1.1). Catalysed by cystathionine gamma-lyase: AXW84_16845.
* L-Homocysteine <=> L-Methionine. 5-Methyltetrahydrofolate + L-Homocysteine <=> Tetrahydrofolate + L-Methionine (R00946, EC 2.1.1.13). Catalysed by 5-methyltetrahydrofolate--homocysteine methyltransferase: AXW84_00465.
* 2-(2'-Methylthio)ethylmalic acid <=> 3-(2'-Methylthio)ethylmalic acid (R08620, EC 4.2.1.170). Catalysed by 3-isopropylmalate/(R)-2-methylmalate dehydratase large subunit: AXW84_04975.
* 2-Oxo-5-methylthiopentanoic acid <=> Homomethionine. 2-Oxo-5-methylthiopentanoic acid + L-Amino acid <=> Homomethionine + 2-Oxo acid (R08622, EC 2.6.1.-). Catalysed by branched-chain amino acid aminotransferase: AXW84_16100.
* 2-Phospho-D-glycerate <=> Phosphoenolpyruvate. 2-Phospho-D-glycerate <=> Phosphoenolpyruvate + H2O (R00658, EC 4.2.1.11). Catalysed by enolase 1/2/3: eno (AXW84_17810).
* 2-Phospho-D-glycerate <=> 3-Phospho-D-glycerate (R01518, EC 5.4.2.11, 5.4.2.12). Catalysed by 2,3-bisphosphoglycerate-dependent phosphoglycerate mutase: gpmA (AXW84_09445); 2,3-bisphosphoglycerate-independent phosphoglycerate mutase: AXW84_21545.
* Ammonia <=> L-Glutamine. L-Glutamine + H2O <=> L-Glutamate + Ammonia (R00256, EC 3.5.1.2, 6.3.5.5). Catalysed by carbamoyl-phosphate synthase large subunit: AXW84_07145; carbamoyl-phosphate synthase small subunit: AXW84_07150; phosphoribosylformylglycinamidine synthase subunit PurQ / glutaminase: AXW84_02155.
* L-Proline <=> (S)-1-Pyrroline-5-carboxylate. L-Proline + NAD+ <=> (S)-1-Pyrroline-5-carboxylate + NADH + H+ (R01248, EC 1.5.1.2). Catalysed by pyrroline-5-carboxylate reductase: AXW84_15085.
* L-Proline <=> (S)-1-Pyrroline-5-carboxylate. L-Proline + NADP+ <=> (S)-1-Pyrroline-5-carboxylate + NADPH + H+ (R01251, EC 1.5.1.2). Catalysed by pyrroline-5-carboxylate reductase: AXW84_15085.
* L-Proline <=> (S)-1-Pyrroline-5-carboxylate. L-Proline + Quinone <=> (S)-1-Pyrroline-5-carboxylate + Hydroquinone (R01253, EC 1.5.5.2). Catalysed by proline dehydrogenase: AXW84_05100.
* ATP + Glycerol <=> ADP + sn-Glycerol 3-phosphate (R00847, EC 2.7.1.30). Catalysed by glycerol kinase: glpK (AXW84_05830).
* Links D-Glyceraldehyde and D-Glycerate. D-Glyceraldehyde + NAD+ + H2O <=> D-Glycerate + NADH + H+ (R01752, EC 1.2.1.3). Catalysed by aldehyde dehydrogenase (NAD+): AXW84_02050.
* CDP-diacylglycerol <=> Phosphatidylserine. CDP-diacylglycerol + L-Serine <=> CMP + Phosphatidylserine (R01800, EC 2.7.8.8). Catalysed by CDP-diacylglycerol---serine O-phosphatidyltransferase: AXW84_03095.
* Phosphatidylserine <=> Phosphatidylethanolamine. Phosphatidylserine <=> Phosphatidylethanolamine + CO2 (R02055, EC 4.1.1.65). Catalysed by phosphatidylserine decarboxylase: AXW84_20655.
* Phosphatidate <=> CDP-diacylglycerol. CTP + Phosphatidate <=> Diphosphate + CDP-diacylglycerol (R01799, EC 2.7.7.41). Catalysed by phosphatidate cytidylyltransferase: AXW84_20645.
* 1,2-Diacyl-sn-glycerol <=> Phosphatidate. ATP + 1,2-Diacyl-sn-glycerol <=> ADP + Phosphatidate (R02240, EC 2.7.1.107). Catalysed by diacylglycerol kinase (ATP): AXW84_20845; diacylglycerol kinase (ATP): AXW84_12605.
* ADP <=> ATP. ATP + NDP <=> ADP + Nucleoside triphosphate (R00331, EC 2.7.4.6). Catalysed by nucleoside-diphosphate kinase: AXW84_02950.
* L-Ornithine <=> L-Glutamate 5-semialdehyde. L-Ornithine + 2-Oxoglutarate <=> L-Glutamate 5-semialdehyde + L-Glutamate (R00667, EC 2.6.1.13). Catalysed by ornithine--oxo-acid transaminase: rocD (AXW84_00845).
* L-Glutamate 5-semialdehyde <=> L-Glutamyl 5-phosphate. L-Glutamate 5-semialdehyde + Orthophosphate + NADP+ <=> L-Glutamyl 5-phosphate + NADPH + H+ (R03313, EC 1.2.1.41). Catalysed by glutamate-5-semialdehyde dehydrogenase: AXW84_02245.
* N-Acetyl-L-glutamate 5-semialdehyde <=> N-Acetyl-L-glutamate 5-phosphate. N-Acetyl-L-glutamate 5-semialdehyde + Orthophosphate + NADP+ <=> N-Acetyl-L-glutamate 5-phosphate + NADPH + H+ (R03443, EC 1.2.1.38). Catalysed by N-acetyl-gamma-glutamyl-phosphate reductase: AXW84_07160.
* S-Adenosylmethioninamine + Putrescine <=> Spermidine. S-Adenosylmethioninamine + Putrescine <=> 5'-Methylthioadenosine + Spermidine (R01920, EC 2.5.1.16). Catalysed by spermidine synthase: AXW84_05840.
* sn-Glycerol 3-phosphate <=> Glycerone phosphate. sn-Glycerol 3-phosphate + NAD+ <=> Glycerone phosphate + NADH + H+ (R00842, EC 1.1.1.94). Catalysed by glycerol-3-phosphate dehydrogenase (NAD(P)+): AXW84_09195.
* sn-Glycerol 3-phosphate <=> Glycerone phosphate. sn-Glycerol 3-phosphate + NADP+ <=> Glycerone phosphate + NADPH + H+ (R00844, EC 1.1.1.94). Catalysed by glycerol-3-phosphate dehydrogenase (NAD(P)+): AXW84_09195.
* sn-Glycerol 3-phosphate <=> Glycerone phosphate. sn-Glycerol 3-phosphate + FAD <=> Glycerone phosphate + FADH2 (R00848, EC 1.1.5.3). Catalysed by glycerol-3-phosphate dehydrogenase: AXW84_05835.
* sn-Glycerol 3-phosphate <=> 1-Acyl-sn-glycerol 3-phosphate. sn-Glycerol 3-phosphate + Acyl-CoA <=> 1-Acyl-sn-glycerol 3-phosphate + CoA (R00851, EC 2.3.1.15). Catalysed by glycerol-3-phosphate O-acyltransferase / dihydroxyacetone phosphate acyltransferase: AXW84_21420.
* sn-Glycerol 3-phosphate <=> 1-Acyl-sn-glycerol 3-phosphate. Acyl phosphate + sn-Glycerol 3-phosphate <=> 1-Acyl-sn-glycerol 3-phosphate + Orthophosphate (R12241, EC 2.3.1.275). Catalysed by acyl phosphate:glycerol-3-phosphate acyltransferase: AXW84_02745.
* D-Ribulose 5-phosphate <=> D-Xylulose 5-phosphate (R01529, EC 5.1.3.1). Catalysed by ribulose-phosphate 3-epimerase: AXW84_09585.
* 2-Polyprenyl-6-methoxy-1,4-benzoquinone <=> 2-Polyprenyl-3-methyl-6-methoxy-1,4-benzoquinone. 2-Polyprenyl-6-methoxy-1,4-benzoquinone + S-Adenosyl-L-methionine <=> 2-Polyprenyl-3-methyl-6-methoxy-1,4-benzoquinone + S-Adenosyl-L-homocysteine (R08774). Catalysed by demethylmenaquinone methyltransferase / 2-methoxy-6-polyprenyl-1,4-benzoquinol methylase: AXW84_08595.
* D-Fructose 6-phosphate <=> D-Fructose 1,6-bisphosphate. ATP + D-Fructose 6-phosphate <=> ADP + D-Fructose 1,6-bisphosphate (R00756, EC 2.7.1.11). Catalysed by 6-phosphofructokinase 1: AXW84_13225.
* D-Fructose 1,6-bisphosphate <=> Glycerone phosphate + D-Glyceraldehyde 3-phosphate (R01068, EC 4.1.2.13). Catalysed by fructose-bisphosphate aldolase, class I: AXW84_11595; fructose-bisphosphate aldolase, class II: AXW84_12925.
* D-Glyceraldehyde 3-phosphate <=> Glycerone phosphate (R01015, EC 5.3.1.1). Catalysed by triosephosphate isomerase (TIM): AXW84_02715, AXW84_11440.
* D-Glyceraldehyde 3-phosphate <=> 3-Phospho-D-glyceroyl phosphate. D-Glyceraldehyde 3-phosphate + Orthophosphate + NAD+ <=> 3-Phospho-D-glyceroyl phosphate + NADH + H+ (R01061, EC 1.2.1.12). Catalysed by glyceraldehyde 3-phosphate dehydrogenase (phosphorylating): AXW84_12610.
* D-Glyceraldehyde 3-phosphate + D-Fructose 6-phosphate <=> D-Erythrose 4-phosphate + D-Xylulose 5-phosphate. D-Fructose 6-phosphate + D-Glyceraldehyde 3-phosphate <=> D-Erythrose 4-phosphate + D-Xylulose 5-phosphate (R01067, EC 2.2.1.1). Catalysed by transketolase: AXW84_01655, AXW84_01660, AXW84_06765.
* D-Glyceraldehyde 3-phosphate + Sedoheptulose 7-phosphate <=> D-Xylulose 5-phosphate + D-Ribose 5-phosphate. Sedoheptulose 7-phosphate + D-Glyceraldehyde 3-phosphate <=> D-Ribose 5-phosphate + D-Xylulose 5-phosphate (R01641, EC 2.2.1.1). Catalysed by transketolase: AXW84_01655, AXW84_01660, AXW84_06765.
* D-Ribose 5-phosphate <=> 5-Phospho-alpha-D-ribose 1-diphosphate. ATP + D-Ribose 5-phosphate <=> AMP + 5-Phospho-alpha-D-ribose 1-diphosphate (R01049, EC 2.7.6.1). Catalysed by ribose-phosphate pyrophosphokinase: AXW84_03940.
* D-Ribose 5-phosphate <=> D-Ribulose 5-phosphate (R01056, EC 5.3.1.6). Catalysed by ribose 5-phosphate isomerase A: AXW84_05415.
* D-Glyceraldehyde 3-phosphate + Sedoheptulose 7-phosphate <=> D-Erythrose 4-phosphate + D-Fructose 6-phosphate. Sedoheptulose 7-phosphate + D-Glyceraldehyde 3-phosphate <=> D-Erythrose 4-phosphate + D-Fructose 6-phosphate (R08575, EC 2.2.1.2). Catalysed by transaldolase: AXW84_10835; transaldolase / glucose-6-phosphate isomerase: AXW84_10135.
* D-Fructose 6-phosphate <=> D-Fructose 1,6-bisphosphate. D-Fructose 1,6-bisphosphate + H2O <=> D-Fructose 6-phosphate + Orthophosphate (R00762, EC 3.1.3.11). Catalysed by fructose-1,6-bisphosphatase I: AXW84_08570.
* 2-Oxoadipate <=> Glutaryl-CoA. 2-Oxoadipate + CoA + NAD+ <=> Glutaryl-CoA + CO2 + NADH + H+ (R01933, EC 1.2.1.-). Catalysed by dihydrolipoyl dehydrogenase: AXW84_01595, AXW84_05650; 2-oxoglutarate dehydrogenase E2 component (dihydrolipoamide succinyltransferase): AXW84_01585, AXW84_08715.
* Glutaryl-CoA <=> Crotonoyl-CoA. Glutaryl-CoA + Electron-transferring flavoprotein <=> Crotonoyl-CoA + Reduced electron-transferring flavoprotein + CO2 (R02488, EC 1.3.8.6). Catalysed by glutaryl-CoA dehydrogenase: AXW84_17220.
* Indole <=> L-Tryptophan. L-Serine + Indole <=> L-Tryptophan + H2O (R00674, EC 4.2.1.20). Catalysed by tryptophan synthase alpha chain: AXW84_12300; tryptophan synthase beta chain: AXW84_12305.
* S-Adenosyl-L-methionine <=> S-Adenosylmethioninamine. S-Adenosyl-L-methionine + H+ <=> S-Adenosylmethioninamine + CO2 (R00178, EC 4.1.1.50). Catalysed by S-adenosylmethionine decarboxylase: AXW84_05860.
* L-Arginine <=> Urea + L-Ornithine. L-Arginine + H2O <=> L-Ornithine + Urea (R00551, EC 3.5.3.1). Catalysed by arginase: AXW84_14865.
* L-Arginine <=> Agmatine. L-Arginine <=> Agmatine + CO2 (R00566, EC 4.1.1.19). Catalysed by arginine decarboxylase: AXW84_14870.
* Agmatine <=> Putrescine. Agmatine + H2O <=> Putrescine + Urea (R01157, EC 3.5.3.11). Catalysed by agmatinase: AXW84_08080.
* Propanoyl-CoA <=> (S)-Methylmalonyl-CoA. ATP + Propanoyl-CoA + HCO3- <=> ADP + Orthophosphate + (S)-Methylmalonyl-CoA (R01859, EC 6.4.1.3). Catalysed by propionyl-CoA carboxylase beta subunit: AXW84_05150.
* Prephenate <=> 3-(4-Hydroxyphenyl)pyruvate. Prephenate + NAD+ <=> 3-(4-Hydroxyphenyl)pyruvate + CO2 + NADH + H+ (R01728, EC 1.3.1.12). Catalysed by prephenate dehydrogenase: AXW84_22695.
* Isocitrate <=> 2-Oxoglutarate. Isocitrate + NAD+ <=> 2-Oxoglutarate + CO2 + NADH + H+ (R00709, EC 1.1.1.41). Catalysed by isocitrate dehydrogenase (NAD+): AXW84_20475.
* Isocitrate <=> Oxalosuccinate. Isocitrate + NADP+ <=> Oxalosuccinate + NADPH + H+ (R01899, EC 1.1.1.42). Catalysed by isocitrate dehydrogenase: AXW84_03495, AXW84_09360.
* Oxalosuccinate <=> 2-Oxoglutarate. Oxalosuccinate <=> 2-Oxoglutarate + CO2 (R00268, EC 1.1.1.42). Catalysed by isocitrate dehydrogenase: AXW84_03495, AXW84_09360.
* (S)-Malate <=> Oxaloacetate. (S)-Malate + Quinone <=> Oxaloacetate + Hydroquinone (R00361, EC 1.1.5.4). Catalysed by malate dehydrogenase (quinone): AXW84_08110.
* (S)-Malate <=> Fumarate. (S)-Malate <=> Fumarate + H2O (R01082, EC 4.2.1.2). Catalysed by fumarate hydratase, class II: fumC (AXW84_20835).
* D-Glucose 1-phosphate <=> alpha-D-Glucose 6-phosphate (R00959, EC 5.4.2.2). Catalysed by phosphoglucomutase: AXW84_11445, AXW84_13755.
* alpha-D-Glucose 6-phosphate <=> beta-D-Glucose 6-phosphate (R02739, EC 5.3.1.9). Catalysed by transaldolase / glucose-6-phosphate isomerase: AXW84_10135.
* beta-D-Glucose 6-phosphate <=> D-Glucono-1,5-lactone 6-phosphate. beta-D-Glucose 6-phosphate + NADP+ <=> D-Glucono-1,5-lactone 6-phosphate + NADPH + H+ (R02736, EC 1.1.1.363, 1.1.1.49). Catalysed by glucose-6-phosphate 1-dehydrogenase: AXW84_05405.
* D-Glucono-1,5-lactone 6-phosphate <=> 6-Phospho-D-gluconate. D-Glucono-1,5-lactone 6-phosphate + H2O <=> 6-Phospho-D-gluconate (R02035, EC 3.1.1.31). Catalysed by 6-phosphogluconolactonase: AXW84_05410; 6-phosphogluconolactonase: AXW84_10525.
* beta-D-Glucose 6-phosphate <=> D-Glucono-1,5-lactone 6-phosphate. beta-D-Glucose 6-phosphate + NAD+ <=> D-Glucono-1,5-lactone 6-phosphate + NADH + H+ (R10907, EC 1.1.1.363). Catalysed by glucose-6-phosphate 1-dehydrogenase: AXW84_05405.
* alpha-D-Glucose 6-phosphate <=> beta-D-Fructose 6-phosphate (R02740, EC 5.3.1.9). Catalysed by transaldolase / glucose-6-phosphate isomerase: AXW84_10135.
* alpha-D-Glucose 6-phosphate <=> D-Fructose 6-phosphate (R13199, EC 5.3.1.9). Catalysed by transaldolase / glucose-6-phosphate isomerase: AXW84_10135.
* D-Glucose 1-phosphate <=> D-Glucose 6-phosphate (R08639, EC 5.4.2.2). Catalysed by phosphoglucomutase: AXW84_11445, AXW84_13755.
* D-Glucono-1,5-lactone <=> D-Gluconic acid. D-Glucono-1,5-lactone + H2O <=> D-Gluconic acid (R01519, EC 3.1.1.17). Catalysed by gluconolactonase: AXW84_07900.
* D-Gluconic acid <=> 6-Phospho-D-gluconate. ATP + D-Gluconic acid <=> ADP + 6-Phospho-D-gluconate (R01737, EC 2.7.1.12). Catalysed by gluconokinase: AXW84_01000.
* D-Glucose 6-phosphate <=> D-Fructose 6-phosphate (R00771, EC 5.3.1.9). Catalysed by transaldolase / glucose-6-phosphate isomerase: AXW84_10135.
* D-Glucose 6-phosphate <=> 1D-myo-Inositol 3-phosphate (R07324, EC 5.5.1.4). Catalysed by myo-inositol-1-phosphate synthase: AXW84_15690.
* 1D-myo-Inositol 3-phosphate <=> myo-Inositol. 1D-myo-Inositol 3-phosphate + H2O <=> myo-Inositol + Orthophosphate (R01187, EC 3.1.3.25). Catalysed by myo-inositol-1(or 4)-monophosphatase: AXW84_19910.
* Starch <=> D-Glucose 1-phosphate. Starch + Orthophosphate <=> Amylose + D-Glucose 1-phosphate (R02111, EC 2.4.1.1). Catalysed by glycogen phosphorylase: AXW84_21405; 4-alpha-glucanotransferase: AXW84_00615.
* alpha,alpha-Trehalose <=> D-Glucose. alpha,alpha-Trehalose + H2O <=> 2 D-Glucose (R00010, EC 3.2.1.28). Catalysed by alpha,alpha-trehalase: AXW84_07050.
* L-Homoserine <=> O-Succinyl-L-homoserine. Succinyl-CoA + L-Homoserine <=> CoA + O-Succinyl-L-homoserine (R01777, EC 2.3.1.46). Catalysed by homoserine O-acetyltransferase/O-succinyltransferase: AXW84_13970, AXW84_17495, AXW84_18735.
* Succinate <=> Succinyl-CoA. ATP + Succinate + CoA <=> ADP + Orthophosphate + Succinyl-CoA (R00405, EC 6.2.1.5). Catalysed by succinyl-CoA synthetase alpha subunit: AXW84_03625; succinyl-CoA synthetase beta subunit: sucC (AXW84_06545).
* Succinate <=> Fumarate. Quinone + Succinate <=> Hydroquinone + Fumarate (R02164, EC 1.3.5.1). Catalysed by succinate dehydrogenase flavoprotein subunit: sdhA (AXW84_06350); succinate dehydrogenase iron-sulfur subunit: AXW84_06345.
* L-Threonine <=> Glycine. L-Threonine <=> Glycine + Acetaldehyde (R00751, EC 4.1.2.48). Catalysed by threonine aldolase: AXW84_14165.
* L-Threonine <=> 2-Oxobutanoate. L-Threonine <=> 2-Oxobutanoate + Ammonia (R00996, EC 4.3.1.19). Catalysed by threonine dehydratase: AXW84_05010, AXW84_18925.
* (3R,2'S)-Myxol 2'-alpha-L-fucoside <=> (3S,2'S)-4-Ketomyxol 2'-alpha-L-fucoside. (3R,2'S)-Myxol 2'-alpha-L-fucoside + 2 Reduced acceptor + 2 Oxygen <=> (3S,2'S)-4-Ketomyxol 2'-alpha-L-fucoside + 2 Acceptor + 3 H2O (R07557, EC 1.14.99.64). Catalysed by beta-carotene/zeaxanthin 4-ketolase: AXW84_06265.
* Links Echinenone and 3'-Hydroxyechinenone. Echinenone + 2 Reduced ferredoxin + H+ + Oxygen <=> 3'-Hydroxyechinenone + 2 Oxidized ferredoxin + H2O (R07561, EC 1.14.15.24). Catalysed by beta-carotene 3-hydroxylase: AXW84_06225.
* Links 3'-Hydroxyechinenone and Phoenicoxanthin. 3'-Hydroxyechinenone + 2 Reduced acceptor + 2 Oxygen <=> Phoenicoxanthin + 2 Acceptor + 3 H2O (R07566, EC 1.14.99.64). Catalysed by beta-carotene/zeaxanthin 4-ketolase: AXW84_06265.
* Links 3'-Hydroxyechinenone and Adonixanthin. 3'-Hydroxyechinenone + 2 Reduced ferredoxin + H+ + Oxygen <=> Adonixanthin + 2 Oxidized ferredoxin + H2O (R07569, EC 1.14.15.24). Catalysed by beta-carotene 3-hydroxylase: AXW84_06225.
* Adonixanthin <=> Astaxanthin. Adonixanthin + 2 Reduced acceptor + 2 Oxygen <=> Astaxanthin + 2 Acceptor + 3 H2O (R07573, EC 1.14.99.64). Catalysed by beta-carotene/zeaxanthin 4-ketolase: AXW84_06265.
* Echinenone <=> 3-Hydroxyechinenone. Echinenone + 2 Reduced ferredoxin + H+ + Oxygen <=> 3-Hydroxyechinenone + 2 Oxidized ferredoxin + H2O (R07562, EC 1.14.15.24). Catalysed by beta-carotene 3-hydroxylase: AXW84_06225.
* 3-Hydroxyechinenone <=> Phoenicoxanthin. 3-Hydroxyechinenone + 2 Reduced acceptor + 2 Oxygen <=> Phoenicoxanthin + 2 Acceptor + 3 H2O (R07567, EC 1.14.99.63). Catalysed by beta-carotene/zeaxanthin 4-ketolase: AXW84_06265.
* 3-Hydroxyechinenone <=> Adonixanthin. 3-Hydroxyechinenone + 2 Reduced ferredoxin + H+ + Oxygen <=> Adonixanthin + 2 Oxidized ferredoxin + H2O (R07570, EC 1.14.15.24). Catalysed by beta-carotene 3-hydroxylase: AXW84_06225.
* Zeaxanthin <=> Adonixanthin. Zeaxanthin + 2 Reduced acceptor + 2 Oxygen <=> Adonixanthin + 2 Acceptor + 3 H2O (R07571, EC 1.14.99.64). Catalysed by beta-carotene/zeaxanthin 4-ketolase: AXW84_06265.
* Links beta-Cryptoxanthin and 3'-Hydroxyechinenone. beta-Cryptoxanthin + 2 Reduced acceptor + 2 Oxygen <=> 3'-Hydroxyechinenone + 2 Acceptor + 3 H2O (R07564, EC 1.14.99.63). Catalysed by beta-carotene/zeaxanthin 4-ketolase: AXW84_06265.
* beta-Cryptoxanthin <=> 3-Hydroxyechinenone. beta-Cryptoxanthin + 2 Reduced acceptor + 2 Oxygen <=> 3-Hydroxyechinenone + 2 Acceptor + 3 H2O (R07565, EC 1.14.99.64). Catalysed by beta-carotene/zeaxanthin 4-ketolase: AXW84_06265.
* Penicillin <=> 6-Aminopenicillanate. Penicillin + H2O <=> Carboxylate + 6-Aminopenicillanate (R02170, EC 3.5.1.11). Catalysed by penicillin G amidase: AXW84_10005.
* Fe-coproporphyrin III <=> Coproporphyrin III. Fe-coproporphyrin III + 2 H+ <=> Coproporphyrin III + Fe2+ (R11329, EC 4.99.1.9). Catalysed by protoporphyrin/coproporphyrin ferrochelatase: AXW84_02545.
* Aminofructose 6-phosphate <=> Iminoerythrose 4-phosphate. Aminofructose 6-phosphate + D-Ribose 5-phosphate <=> Iminoerythrose 4-phosphate + Sedoheptulose 7-phosphate (R06590, EC 2.2.1.1). Catalysed by transketolase: AXW84_01655, AXW84_01660, AXW84_06765.
* 4,4'-Diaponeurosporene <=> 4,4'-Diaponeurosporenic acid. 4,4'-Diaponeurosporene + 3 Reduced acceptor + 3 Oxygen <=> 4,4'-Diaponeurosporenic acid + 3 Acceptor + 4 H2O (R07654). Catalysed by diapolycopene oxygenase: AXW84_19935.
* 4,4'-Diapolycopene <=> 4,4'-Diapolycopenedial. 4,4'-Diapolycopene + 4 Reduced acceptor + 4 Oxygen <=> 4,4'-Diapolycopenedial + 4 Acceptor + 6 H2O (R09671, EC 1.14.99.44). Catalysed by diapolycopene oxygenase: AXW84_19935.
* AMP <=> ADP. ATP + AMP <=> 2 ADP (R00127, EC 2.7.4.3). Catalysed by adenylate kinase: AXW84_04555.
* IMP <=> 1-(5'-Phosphoribosyl)-5-formamido-4-imidazolecarboxamide. IMP + H2O <=> 1-(5'-Phosphoribosyl)-5-formamido-4-imidazolecarboxamide (R01127, EC 3.5.4.10). Catalysed by phosphoribosylaminoimidazolecarboxamide formyltransferase / IMP cyclohydrolase: AXW84_03200.
* IMP <=> Xanthosine 5'-phosphate. IMP + NAD+ + H2O <=> Xanthosine 5'-phosphate + NADH + H+ (R01130, EC 1.1.1.205). Catalysed by IMP dehydrogenase: AXW84_17315.
* Xanthosine 5'-phosphate <=> Xanthine. Xanthosine 5'-phosphate + Diphosphate <=> Xanthine + 5-Phospho-alpha-D-ribose 1-diphosphate (R02142, EC 2.4.2.8). Catalysed by hypoxanthine phosphoribosyltransferase: AXW84_04550.
* Xanthosine 5'-phosphate <=> Xanthosine. Xanthosine 5'-phosphate + H2O <=> Xanthosine + Orthophosphate (R02719, EC 3.1.3.5). Catalysed by 5'-nucleotidase: AXW84_04670, AXW84_16240.
* Xanthosine <=> Xanthine. Xanthosine + Orthophosphate <=> Xanthine + alpha-D-Ribose 1-phosphate (R02297, EC 2.4.2.1). Catalysed by purine-nucleoside phosphorylase: AXW84_05690.
* L-Asparagine <=> L-Aspartate. L-Asparagine + H2O <=> L-Aspartate + Ammonia (R00485, EC 3.5.1.1). Catalysed by L-asparaginase: AXW84_08115; L-asparaginase / beta-aspartyl-peptidase: AXW84_09465, AXW84_12030.
* Sulfate <=> Adenylyl sulfate. ATP + Sulfate <=> Diphosphate + Adenylyl sulfate (R00529, EC 2.7.7.4). Catalysed by sulfate adenylyltransferase subunit 1: AXW84_17555; sulfate adenylyltransferase subunit 2: AXW84_17550.
* L-Asparagine <=> L-Aspartate. ATP + L-Aspartate + L-Glutamine + H2O <=> AMP + Diphosphate + L-Asparagine + L-Glutamate (R00578, EC 6.3.5.4). Catalysed by asparagine synthase (glutamine-hydrolysing): AXW84_04385.
* N-Acetylornithine <=> L-Ornithine. N-Acetylornithine + H2O <=> Acetate + L-Ornithine (R00669, EC 3.5.1.16). Catalysed by acetylornithine deacetylase: AXW84_07180.
* Ethanol <=> Acetaldehyde. Ethanol + NADP+ <=> Acetaldehyde + NADPH + H+ (R00746, EC 1.1.1.2). Catalysed by alcohol dehydrogenase (NADP+): AXW84_03270, AXW84_17355.
* 5-Phosphoribosylamine <=> 5-Phospho-alpha-D-ribose 1-diphosphate. 5-Phosphoribosylamine + Diphosphate + L-Glutamate <=> L-Glutamine + 5-Phospho-alpha-D-ribose 1-diphosphate + H2O (R01072, EC 2.4.2.14). Catalysed by amidophosphoribosyltransferase: AXW84_02180.
* L-Leucine <=> 4-Methyl-2-oxopentanoate. L-Leucine + 2-Oxoglutarate <=> 4-Methyl-2-oxopentanoate + L-Glutamate (R01090, EC 2.6.1.42). Catalysed by branched-chain amino acid aminotransferase: AXW84_16100.
* alpha-D-Glucose <=> beta-D-Glucose (R01602, EC 5.1.3.3). Catalysed by aldose 1-epimerase: AXW84_10335, AXW84_20225.
* N-Acetylornithine <=> N-Acetyl-L-glutamate 5-semialdehyde. N-Acetylornithine + 2-Oxoglutarate <=> N-Acetyl-L-glutamate 5-semialdehyde + L-Glutamate (R02283, EC 2.6.1.11). Catalysed by acetylornithine/N-succinyldiaminopimelate aminotransferase: AXW84_07155.
* Prunasin <=> Mandelonitrile. Prunasin + H2O <=> Mandelonitrile + D-Glucose (R02558, EC 3.2.1.21). Catalysed by beta-glucosidase: AXW84_01730, AXW84_06645, AXW84_08775, AXW84_08785, AXW84_20300; beta-glucosidase: AXW84_11950.
* Long-chain acyl-CoA <=> Long-chain alcohol. Long-chain acyl-CoA + 2 NADPH + 2 H+ <=> Long-chain alcohol + 2 NADP+ + CoA (R10104, EC 1.2.1.84). Catalysed by alcohol-forming fatty acyl-CoA reductase: AXW84_00700.
* Prunasin <=> Amygdalin. Prunasin + D-Glucose <=> Amygdalin + H2O (R02985, EC 3.2.1.21). Catalysed by beta-glucosidase: AXW84_01730, AXW84_06645, AXW84_08775, AXW84_08785, AXW84_20300; beta-glucosidase: AXW84_11950.
* (S)-3-Hydroxybutanoyl-CoA <=> Crotonoyl-CoA. (S)-3-Hydroxybutanoyl-CoA <=> Crotonoyl-CoA + H2O (R03026, EC 4.2.1.150, 4.2.1.17). Catalysed by enoyl-CoA hydratase: AXW84_08560; short-chain-enoyl-CoA hydratase: AXW84_18965.
* 5-Phosphoribosylamine <=> 5'-Phosphoribosylglycinamide. ATP + 5-Phosphoribosylamine + Glycine <=> ADP + Orthophosphate + 5'-Phosphoribosylglycinamide (R04144, EC 6.3.4.13). Catalysed by phosphoribosylamine---glycine ligase: AXW84_02170.
* 5'-Phosphoribosylglycinamide <=> 5'-Phosphoribosyl-N-formylglycinamide. 10-Formyltetrahydrofolate + 5'-Phosphoribosylglycinamide <=> Tetrahydrofolate + 5'-Phosphoribosyl-N-formylglycinamide (R04325, EC 2.1.2.2). Catalysed by phosphoribosylglycinamide formyltransferase 1: AXW84_02175.
* 5'-Phosphoribosyl-N-formylglycinamide <=> 2-(Formamido)-N1-(5'-phosphoribosyl)acetamidine. ATP + 5'-Phosphoribosyl-N-formylglycinamide + L-Glutamine + H2O <=> ADP + Orthophosphate + 2-(Formamido)-N1-(5'-phosphoribosyl)acetamidine + L-Glutamate (R04463, EC 6.3.5.3). Catalysed by phosphoribosylformylglycinamidine synthase subunit PurQ / glutaminase: AXW84_02155; phosphoribosylformylglycinamidine synthase subunit PurSL: AXW84_02150.
* 2-(Formamido)-N1-(5'-phosphoribosyl)acetamidine <=> Aminoimidazole ribotide. ATP + 2-(Formamido)-N1-(5'-phosphoribosyl)acetamidine <=> ADP + Orthophosphate + Aminoimidazole ribotide (R04208, EC 6.3.3.1). Catalysed by phosphoribosylformylglycinamidine cyclo-ligase: AXW84_02185.
* 1-(5'-Phosphoribosyl)-5-amino-4-(N-succinocarboxamide)-imidazole <=> 1-(5'-Phosphoribosyl)-5-amino-4-imidazolecarboxamide. 1-(5'-Phosphoribosyl)-5-amino-4-(N-succinocarboxamide)-imidazole <=> Fumarate + 1-(5'-Phosphoribosyl)-5-amino-4-imidazolecarboxamide (R04559, EC 4.3.2.2). Catalysed by adenylosuccinate lyase: AXW84_14895.
* 1-(5'-Phosphoribosyl)-5-amino-4-imidazolecarboxamide <=> 1-(5'-Phosphoribosyl)-5-formamido-4-imidazolecarboxamide. 10-Formyltetrahydrofolate + 1-(5'-Phosphoribosyl)-5-amino-4-imidazolecarboxamide <=> Tetrahydrofolate + 1-(5'-Phosphoribosyl)-5-formamido-4-imidazolecarboxamide (R04560, EC 2.1.2.3). Catalysed by phosphoribosylaminoimidazolecarboxamide formyltransferase / IMP cyclohydrolase: AXW84_03200.
* (2S,3S)-3-Hydroxy-2-methylbutanoyl-CoA <=> 2-Methylbut-2-enoyl-CoA. (2S,3S)-3-Hydroxy-2-methylbutanoyl-CoA <=> 2-Methylbut-2-enoyl-CoA + H2O (R04204, EC 4.2.1.17). Catalysed by enoyl-CoA hydratase: AXW84_08560.
* 2-Octaprenyl-6-methoxy-1,4-benzoquinone <=> 2-Octaprenyl-3-methyl-6-methoxy-1,4-benzoquinone. 2-Octaprenyl-6-methoxy-1,4-benzoquinone + S-Adenosyl-L-methionine <=> 2-Octaprenyl-3-methyl-6-methoxy-1,4-benzoquinone + S-Adenosyl-L-homocysteine (R04990). Catalysed by demethylmenaquinone methyltransferase / 2-methoxy-6-polyprenyl-1,4-benzoquinol methylase: AXW84_08595.
* UDP-glucose <=> Amylose. UDP-glucose + Amylose <=> UDP + Amylose (R00292, EC 2.4.1.11). Catalysed by glycogen synthase: AXW84_14750.
* D-Fructose <=> D-Fructose 6-phosphate. ATP + D-Fructose <=> ADP + D-Fructose 6-phosphate (R00760, EC 2.7.1.4). Catalysed by fructokinase: AXW84_06720, AXW84_20325.
* Sucrose <=> D-Fructose. Sucrose + H2O <=> D-Fructose + D-Glucose (R00801, EC 3.2.1.20). Catalysed by alpha-glucosidase: AXW84_11090, AXW84_15275.
* UDP-glucose <=> alpha,alpha'-Trehalose 6-phosphate. UDP-glucose + alpha-D-Glucose 6-phosphate <=> UDP + alpha,alpha'-Trehalose 6-phosphate (R02737, EC 2.4.1.15). Catalysed by trehalose 6-phosphate synthase/phosphatase: AXW84_07255.
* alpha,alpha'-Trehalose 6-phosphate <=> alpha,alpha-Trehalose. alpha,alpha'-Trehalose 6-phosphate + H2O <=> alpha,alpha-Trehalose + Orthophosphate (R02778, EC 3.1.3.12). Catalysed by trehalose 6-phosphate synthase/phosphatase: AXW84_07255.
* (S)-3-Methyl-2-oxopentanoic acid + Enzyme N6-(lipoyl)lysine <=> [Dihydrolipoyllysine-residue (2-methylpropanoyl)transferase] S-(2-methylbutanoyl)dihydrolipoyllysine + CO2 (R04225, EC 1.2.4.4). Catalysed by 2-oxoisovalerate dehydrogenase E1 component: AXW84_01415, AXW84_09685.
* Prephytoene diphosphate <=> all-trans-Phytoene + Diphosphate (R07270, EC 2.5.1.32). Catalysed by 15-cis-phytoene synthase: AXW84_06240.
* Enzyme N6-(dihydrolipoyl)lysine + NAD+ <=> Enzyme N6-(lipoyl)lysine + NADH + H+ (R07618, EC 1.8.1.4). Catalysed by dihydrolipoyl dehydrogenase: AXW84_01595, AXW84_05650.

[Other genes on the map]
* AXW84_10160: phosphate acyltransferase [K03621; EC 2.3.1.274]

[Modules complete in this genome]
* Lysine biosynthesis, DAP aminotransferase pathway, aspartate => lysine (M00527)
* Valine/isoleucine biosynthesis, pyruvate => valine / 2-oxobutanoate => isoleucine (M00019)
* Cysteine biosynthesis, serine => cysteine (M00021)
* Tryptophan biosynthesis, chorismate => tryptophan (M00023)
* Pantothenate biosynthesis, valine/L-aspartate => pantothenate (M00119)
* Threonine biosynthesis, aspartate => homoserine => threonine (M00018)
* Heme biosynthesis, plants and bacteria, glutamate => heme (M00121)
* Lycopene biosynthesis, geranylgeranyl-PP => lycopene (M00097)
* Leucine biosynthesis, 2-oxoisovalerate => 2-oxoisocaproate (M00432)
* dTDP-L-Rha biosynthesis, Glc-1P => dTDP-L-Rha (M00793)
* Astaxanthin biosynthesis, beta-carotene => astaxanthin (M01044)
* Zeaxanthin biosynthesis, lycopene => beta-carotene => zeaxanthin (M01045)
